One subsystem of blankName (bioengtaltech/eciYali5-GEM), a genome-scale metabolic model of Yarrowia lipolytica CLIB122: 9 reactions and 4 genes.

- H2O [extracellular] + TMP [extracellular] + 1.20885 prot_Q6CCS5 [cytoplasm] → phosphate [extracellular] + thiamine [extracellular]. thiamin phosphatase, encoded by YALI0C06930g.
- ATP + thiamine + 60.6614 prot_Q6C536 → H+_p+1 + AMP + TDP in the cytoplasm. thiamine diphosphokinase, encoded by YALI0E21351g.
- H+_p+1 + 4-methyl-5-(2-phosphonooxyethyl)thiazole + 4-amino-2-methyl-5-diphosphomethylpyrimidine + 6.48128 prot_Q6CBT9 → diphosphate + TMP in the cytoplasm. thiamine-phosphate diphosphorylase, encoded by YALI0C15554g.
- H2O + TMP + 0.780944 prot_standard → phosphate + thiamine in the cytoplasm. thiamin phosphatase, no gene assigned.
- H2O + thiamine + 0.780944 prot_standard → H+_p+1 + 5-(2-hydroxyethyl)-4-methylthiazole + 4-amino-5-hydroxymethyl-2-methylpyrimidine in the cytoplasm. thiaminase, no gene assigned.
- ATP + 5-(2-hydroxyethyl)-4-methylthiazole + 18.3467 prot_Q6CBT9 → H+_p+1 + ADP + 4-methyl-5-(2-phosphonooxyethyl)thiazole in the cytoplasm. hydroxyethylthiazole kinase, encoded by YALI0C15554g.
- ATP + 4-amino-5-hydroxymethyl-2-methylpyrimidine + 0.289075 prot_Q6C731 → H+_p+1 + ADP + 4-amino-2-methyl-5-phosphomethylpyrimidine in the cytoplasm. hydroxymethylpyrimidine kinase (ATP), encoded by YALI0E04224g.
- ATP + 4-amino-2-methyl-5-phosphomethylpyrimidine + 1.47865 prot_Q6C731 → ADP + 4-amino-2-methyl-5-diphosphomethylpyrimidine in the cytoplasm. phosphomethylpyrimidine kinase, encoded by YALI0E04224g.
- ATP + TDP + 113.498 prot_Q6C536 → ADP + TTP in the cytoplasm. thiamine-diphosphate kinase, encoded by YALI0E21351g.

Subsystem: Thiamine metabolism